Lactobacillus parabuchneri strain FAM23279 (Tjmoutinho/Lactobacillus): genome-scale metabolic model of Lentilactobacillus parabuchneri
File 152331.31.xml in the GitHub repository Tjmoutinho/Lactobacillus.

The model has 1119 reactions, 1199 metabolites and 598 genes. Metabolites by compartment: cytosol 1106, extracellular 93.
The model file names no subsystems; reactions are grouped by the subsystem or pathway that their identifiers have in BiGG, VMH, KEGG or MetaCyc, so a group may be only a fragment of its pathway.

Subsystems (reactions, genes):
- Reactions with no subsystem: 291, 214
- Transport: 98, 93
- Exchange and demand reactions: 94, 0
- Purine metabolism: 50, 41
- Pyrimidine metabolism: 38, 37
- Porphyrin and chlorophyll metabolism: 28, 6
- Arginine and proline metabolism: 22, 16
- Glycolysis / Gluconeogenesis: 20, 28
- Fatty acid biosynthesis: 18, 4
- Glycine, serine and threonine metabolism: 17, 27
- Galactose metabolism: 15, 14
- Cysteine and methionine metabolism: 15, 13
- Phenylalanine, tyrosine and tryptophan biosynthesis: 15, 15
- Pentose and glucuronate interconversions: 14, 19
- Fatty acid elongation: 13, 4
- Alanine, aspartate and glutamate metabolism: 13, 17
- Histidine metabolism: 13, 11
- Amino sugar and nucleotide sugar metabolism: 13, 11
- Pentose phosphate pathway: 13, 18
- Pyruvate metabolism: 12, 17
- Pantothenate and CoA biosynthesis: 11, 10
- One carbon pool by folate: 11, 7
- Nicotinate and nicotinamide metabolism: 11, 12
- Terpenoid backbone biosynthesis: 10, 9
- Folate biosynthesis: 9, 6
- Starch and sucrose metabolism: 9, 11
- Glycerophospholipid metabolism: 9, 8
- Ubiquinone and other terpenoid-quinone biosynthesis: 9, 9
- Primary bile acid biosynthesis: 8, 7
- Riboflavin metabolism: 8, 6
- Peptidoglycan biosynthesis: 7, 6
- Propanoate metabolism: 7, 9
- Lysine biosynthesis: 7, 4
- Vitamin B6 metabolism: 7, 6
- Glyoxylate and dicarboxylate metabolism: 7, 5
- Naphthalene degradation: 7, 6
- Thiamine metabolism: 6, 7
- Valine, leucine and isoleucine biosynthesis: 6, 4
- Anthocyanin biosynthesis: 6, 1
- Glutathione metabolism: 5, 7
- Fructose and mannose metabolism: 5, 7
- Valine, leucine and isoleucine degradation: 5, 6
- Ether lipid metabolism: 4, 2
- Phenylalanine metabolism: 4, 7
- Glycerolipid metabolism: 4, 9
- Streptomycin biosynthesis: 4, 5
- Atrazine degradation: 4, 2
- Geraniol degradation: 4, 4
- Retinol metabolism: 4, 6
- Sphingolipid metabolism: 3, 4
- Benzoate degradation: 3, 4
- alpha-Linolenic acid metabolism: 3, 3
- Fatty Acid Degradation: 3, 9
- Lysine degradation: 3, 2
- Butanoate metabolism: 3, 2
- superpathway of chorismate metabolism: 3, 1
- Drug metabolism - cytochrome P450: 3, 5
- Tryptophan metabolism: 3, 2
- D-Glutamine and D-glutamate metabolism: 3, 3
- Limonene and pinene degradation: 2, 1
- Methane metabolism: 2, 3
- beta-Alanine metabolism: 2, 2
- Phosphonate and phosphinate metabolism: 2, 2
- Ascorbate and aldarate metabolism: 2, 2
- Taurine and hypotaurine metabolism: 2, 3
- Inositol phosphate metabolism: 2, 1
- Steroid biosynthesis: 2, 1
- Arachidonic acid metabolism: 2, 1
- Polycyclic aromatic hydrocarbon degradation: 2, 1
- Chloroalkane and chloroalkene degradation: 2, 5
- Carbon fixation in photosynthetic organisms: 2, 3
- D-Alanine metabolism: 2, 2
- Citrate cycle (TCA cycle): 2, 2
- Carotenoid biosynthesis: 2, 2
- Glycosphingolipid biosynthesis - ganglio series: 2, 4
- Zeatin biosynthesis: 2, 1
- Drug metabolism - other enzymes: 2, 2
- Tyrosine metabolism: 2, 7
- S-adenosyl-L-methionine cycle I: 1, 1
- homospermidine biosynthesis: 1, 1
- (aminomethyl)phosphonate degradation: 1, 1
- Tropane, piperidine and pyridine alkaloid biosynthesis: 1, 1
- 2-deoxy-D-glucose 6-phosphate degradation: 1, 1
- pyruvate fermentation to opines: 1, 1
- L-proline biosynthesis II (from arginine): 1, 2
- poly(ribitol phosphate) wall teichoic acid biosynthesis I (B. subtilis): 1, 1
- fructan biosynthesis: 1, 2
- glycerol degradation I: 1, 1
- citrate lyase activation: 1, 1
- Clavulanic acid biosynthesis: 1, 2
- Aminobenzoate degradation: 1, 1
- acetyl-CoA fermentation to butanoate II: 1, 3
- Synthesis and degradation of ketone bodies: 1, 1
- Lipoic acid metabolism: 1, 6
- succinoglycan biosynthesis: 1, 1
- Flavone and flavonol biosynthesis: 1, 1
- rubber biosynthesis: 1, 1
- Nitrogen metabolism: 1, 1
- sophoraflavanone G biosynthesis: 1, 1
- heterolactic fermentation: 1, 2
- ATP biosynthesis: 1, 4
- Lipopolysaccharide biosynthesis: 1, 1
- superpathway of methylglyoxal degradation: 1, 3
- dibenzothiophene desulfurization: 1, 1
- lactose degradation II: 1, 3
- Toluene degradation: 1, 3
- Cyanoamino acid metabolism: 1, 1
- Metabolism of xenobiotics by cytochrome P450: 1, 5
- L-methionine salvage from L-homocysteine: 1, 1
- L-lysine biosynthesis V: 1, 1
- Sesquiterpenoid and triterpenoid biosynthesis: 1, 1
- Styrene degradation: 1, 1
- C5-Branched dibasic acid metabolism: 1, 1
- sedoheptulose bisphosphate bypass: 1, 2
- pentose phosphate pathway (oxidative branch) I: 1, 1
- superpathway of pentose and pentitol degradation: 1, 2
- L-isoleucine degradation I: 1, 0
- L-leucine degradation I: 1, 0
- enterobacterial common antigen biosynthesis: 1, 0

Biomass reaction GramPositiveBiomass auto biomass: 41.2914 ATP + 0.00793966 NAD + 0.00793966 NADP + 0.00793966 CoA + 0.00793966 FAD + 0.00793966 Pyridoxal phosphate + 0.00793966 S-Adenosyl-L-methionine + 0.261005 L-Glutamate + 0.00793966 Heme + 0.00793966 Mn2+ + 0.409331 Glycine + 0.00793966 Zn2+ + 0.267561 L-Alanine + 0.0424026 GTP + 0.323695 L-Lysine + 0.148326 L-Aspartate + 0.00793966 GSH + 0.00793966 Sulfate + 0.193398 L-Arginine + 0.0261242 CTP + 0.261005 L-Glutamine + 0.216753 L-Serine + 0.00793966 TPP + 0.00793966 Cu2+ + 0.113498 L-Methionine + 0.0282247 UTP + 0.00793966 Ca2+ + 0.0544956 L-Tryptophan + 0.176189 L-Phenylalanine + 41.257 H+ + 0.11104 L-Tyrosine + 0.056954 L-Cysteine + 0.00793966 Tetrahydrofolate + 0.00793966 Cl- + 0.34746 L-Leucine + 0.0152383 dATP + 0.00793966 Putrescine + 0.0819482 L-Histidine + 0.161028 L-Proline + 0.148326 L-Asparagine + 0.00793966 Co2+ + 0.307716 L-Valine + 0.186842 L-Threonine + 0.00793966 Calomide + 0.00793966 10-Formyltetrahydrofolate + 0.00793966 K+ + 0.00793966 Riboflavin + 0.011637 dGTP + 0.00793966 Mg + 0.00793966 Spermidine + 0.270429 L-Isoleucine + 0.00793966 5-Methyltetrahydrofolate + 0.011637 dCTP + 0.0152383 TTP + 0.00793966 Siroheme + 0.00180606 Bactoprenyl diphosphate + 0.00793966 Fe2+ + 0.00793966 fe3 + 0.00180606 tcam + 0.00793966 ACP + 0.00793966 2-Demethylmenaquinone 8 + 0.00793966 Menaquinone 8 + 0.00858713 phosphatidylethanolamine dioctadecanoyl + 0.00858713 Phosphatidylglycerol dioctadecanoyl + 0.00793966 Ubiquinone-8 + 0.00180606 Peptidoglycan polymer (n subunits) + 0.00180606 glycerol teichoic acid (n=45), linked, unsubstituted + 0.00180606 glycerol teichoic acid (n=45), linked, D-ala substituted + 0.00180606 glycerol teichoic acid (n=45), linked, glucose substituted + 0.00858713 Diisoheptadecanoylphosphatidylethanolamine + 0.00858713 Dianteisoheptadecanoylphosphatidylethanolamine + 0.00858713 Diisoheptadecanoylphosphatidylglycerol + 0.00858713 Dianteisoheptadecanoylphosphatidylglycerol + 0.00180606 Stearoyllipoteichoic acid (n=24), linked, unsubstituted + 0.00180606 Isoheptadecanoyllipoteichoic acid (n=24), linked, unsubstituted + 0.00180606 Anteisoheptadecanoyllipoteichoic acid (n=24), linked, unsubstituted + 0.00180606 Stearoyllipoteichoic acid (n=24), linked, glucose substituted + 0.00180606 Isoheptadecanoyllipoteichoic acid (n=24), linked, glucose substituted + 0.00180606 Anteisoheptadecanoyllipoteichoic acid (n=24), linked, glucose substituted + 0.00180606 Stearoyllipoteichoic acid (n=24), linked, N-acetyl-D-glucosamine + 0.00180606 Isoheptadecanoyllipoteichoic acid (n=24), linked, N-acetyl-D-glucosamine + 0.00180606 Anteisoheptadecanoyllipoteichoic acid (n=24), linked, N-acetyl-D-glucosamine + 0.00180606 Stearoyllipoteichoic acid (n=24), linked, D-alanine substituted + 0.00180606 Isoheptadecanoyllipoteichoic acid (n=24), linked, D-alanine substituted + 0.00180606 Anteisoheptadecanoyllipoteichoic acid (n=24), linked, D-alanine substituted + 0.00858713 Stearoylcardiolipin (B. subtilis) + 0.00858713 Isoheptadecanoylcardiolipin (B. subtilis) + 0.00858713 Anteisoheptadecanoylcardiolipin (B. subtilis) + Protein biosynthesis + DNA replication + RNA transcription => 45.354 H2O + 41.257 ADP + 41.2491 Phosphate + 0.184897 PPi + 0.00793966 Dimethylbenzimidazole + 0.00793966 Cobinamide + Biomass + 0.00793966 apo-ACP + 0.00722423 Peptidoglycan polymer (n-1 subunits)